One subsystem of Leptolyngbya_sp.O-77 (paromita98/RECONSTRUCTION-OF-GENOME-SCALE-METABOLIC-MODEL), a genome-scale metabolic model of an organism or community that the file does not name: 4 reactions and 3 genes.

- ATP + FMN <=> PPi + FAD in the cytosol. ATP:FMN adenylyltransferase (EC 2.7.7.2), encoded by NZ_AP017367_1_786464_785616.
- H2O + H+ + 2,5-Diamino-6-(5'-phosphoribosylamino)-4-pyrimidineone => NH3 + 5-Amino-6--5-phosphoribosylaminouracil in the cytosol. 2,5-Diamino-6-hydroxy-4-(5-phosphoribosylamino)-pyrimidine 2-aminohydrolase (EC 3.5.4.26), encoded by NZ_AP017367_1_4401420_4402478.
- D-Ribulose5-phosphate => H+ + Formate + 3-4-dihydroxy-2-butanone4-phosphate in the cytosol. D-ribulose 5-phosphate formate-lyase (L-3,4-dihydroxybutan-2-one 4-phosphate-forming) (EC 4.1.99.12), encoded by NZ_AP017367_1_3371442_3369886.
- H2O + H+ + 2,5-diamino-6-ribitylamino-4(3H)-pyrimidinone 5'-phosphate => NH3 + 5-Amino-6--5-phosphoribitylaminouracil in the cytosol. 2,5-diamino-6-ribitylamino-4(3H)-pyrimidinone 5'-phosphate deaminase (EC 3.5.4.26), encoded by NZ_AP017367_1_4401420_4402478.

Genes: NZ_AP017367_1_786464_785616, NZ_AP017367_1_4401420_4402478, NZ_AP017367_1_3371442_3369886

Subsystem: flavin biosynthesis II (archaea)